coenzyme A biosynthesis III (archaea) in Isoalcanivorax pacificus
Subsystem of Alcanivorax-pacificus (paromita98/RECONSTRUCTION-OF-GENOME-SCALE-METABOLIC-MODEL), a genome-scale metabolic model of Isoalcanivorax pacificus. It holds 4 reactions and 2 genes.

1. (R)-4'-Phosphopantothenate:L-cysteine ligase, EC 6.3.2.5
   CTP + L-Cysteine + 4-phosphopantothenate → PPi + 2 H+ + CMP + (R)-4'-Phosphopantothenoyl-L-cysteine  (cytosol)
   Genes: NZ_CP004387_1_88393_87206

2. N-[(R)-4'-Phosphopantothenoyl]-L-cysteine carboxy-lyase, EC 4.1.1.36
   H+ + (R)-4'-Phosphopantothenoyl-L-cysteine → CO2 + Phosphopantetheine  (cytosol)
   Genes: NZ_CP004387_1_88393_87206

3. ATP:pantetheine-4'-phosphate adenylyltransferase, EC 2.7.7.3
   ATP + Phosphopantetheine ⇌ PPi + Dephospho-CoA  (cytosol)
   Genes: NZ_CP004387_1_118524_118066

4. (R)-4'-Phosphopantothenate:L-cysteine ligase, EC 6.3.2.5
   ATP + L-Cysteine + 4-phosphopantothenate → PPi + 2 H+ + AMP + (R)-4'-Phosphopantothenoyl-L-cysteine  (cytosol)
   Genes: NZ_CP004387_1_88393_87206